Inositol phosphate metabolism in an organism or community that the file does not name
Subsystem of iLB1025 (pwendering/respiration_modelling), a genome-scale metabolic model of an organism or community that the file does not name. It holds 11 reactions and 13 genes.
The model file names no subsystems; reactions are grouped by the subsystem or pathway that their identifiers have in BiGG, VMH, KEGG or MetaCyc, so a group may be only a fragment of its pathway.

reaction | equation | compartment | EC | gene rule | PMID
Myo-inositol-3-phosphate synthase | D-Glucose 6-phosphate -> 1D-myo-Inositol 3-phosphate | cytoplasm | 5.5.1.4 | 301732 | -
1D-myo-Inositol 3-phosphate phosphohydrolase | H2O + 1D-myo-Inositol 3-phosphate -> myo-Inositol + Phosphate | cytoplasm | 3.1.3.25 | 305374 | -
1D-myo-Inositol 3-phosphate phosphohydrolase | H2O + 1D-myo-Inositol 3-phosphate -> myo-Inositol + Phosphate | chloroplast | 3.1.3.25 | 300761 | -
1D-myo-Inositol 3-phosphate phosphohydrolase | H2O + 1D-myo-Inositol 3-phosphate -> myo-Inositol + Phosphate | mitochondrion | 3.1.3.25 | 302448 | -
Phosphatidylinositol 4-kinase (16:1(9Z)/16:0) | ATP + phosphatidylinositol(16:1(9Z)/16:0) -> ADP + H+ + 1-Phosphatidyl-1D-myo-inositol 4-phosphate(16:1(9Z)/16:0) | cytoplasm | - | 307105 | -
Phosphatidylinositol-4-phosphate 5-kinase (16:1(9Z)/16:0) | ATP + 1-Phosphatidyl-1D-myo-inositol 4-phosphate(16:1(9Z)/16:0) -> ADP + H+ + 1-Phosphatidyl-1D-myo-inositol 4,5-bisphosphate(16:1(9Z)/16:0) | cytoplasm | - | 311147 or 302357 | -
Phosphatidylinositol-4-phosphate 5-phosphatase (16:1(9Z)/16:0) | H2O + 1-Phosphatidyl-1D-myo-inositol 4,5-bisphosphate(16:1(9Z)/16:0) -> 1-Phosphatidyl-1D-myo-inositol 4-phosphate(16:1(9Z)/16:0) + Phosphate | cytoplasm | - | 311464 | -
Phosphatidylinositol specific phospholipase C (16:1(9Z)/16:0) | H2O + 1-Phosphatidyl-1D-myo-inositol 4,5-bisphosphate(16:1(9Z)/16:0) -> 1,2-Diacyl-sn-glycerol(16:1(9Z)/16:0) + H+ + D-myo-Inositol 1,4,5-trisphosphate | cytoplasm | - | 301099 or 300588 | -
inositol-polyphosphate multikinase | 2 ATP + D-myo-Inositol 1,4,5-trisphosphate -> 2 ADP + 2 H+ + 1D-myo-Inositol 1,3,4,5,6-pentakisphosphate | cytoplasm | - | 303716 | -
Phosphatidylinositol 3-kinase (16:1(9Z)/16:0) | ATP + phosphatidylinositol(16:1(9Z)/16:0) -> ADP + H+ + 1-Phosphatidyl-1D-myo-inositol 3-phosphate(16:1(9Z)/16:0) | cytoplasm | - | 301033 | -
Phosphatidylinositol 3-phosphatase (16:1(9Z)/16:0) | H2O + 1-Phosphatidyl-1D-myo-inositol 3-phosphate(16:1(9Z)/16:0) -> phosphatidylinositol(16:1(9Z)/16:0) + Phosphate | cytoplasm | - | 307327 | -